One subsystem of AGORA2 Oligella urethralis DNF00040, a genome-scale metabolic model of Oligella urethralis DNF00040, version 2.01: 238 reactions (part 2 of 2).
Reactions are grouped by the subsystem they have in other AGORA2 strains.

- Hg2+ [extracellular] <-> Hg2+ [periplasm]. Hg2+ diffusion extracellular to periplasm, no gene assigned.
- L-histidine [extracellular] <-> L-histidine [periplasm]. L-histidine diffusion extracellular to periplasm, no gene assigned.
- ATP [cytoplasm] + H2O [cytoplasm] + L-histidine [periplasm] -> ADP [cytoplasm] + H+ [cytoplasm] + L-histidine [cytoplasm] + phosphate [cytoplasm]. L-histidine transport via ABC system, periplasmatic (EC 3.6.3.21), no gene assigned.
- Hypoxanthine [extracellular] <-> Hypoxanthine [periplasm]. Hypoxanthine diffusion extracellular to periplasm, no gene assigned.
- Hypoxanthine [periplasm] <-> Hypoxanthine [cytoplasm]. Hypoxanthine Transport, periplasmatic, no gene assigned.
- H+ [extracellular] <-> H+ [periplasm]. proton diffusion extracellular to periplasm, no gene assigned.
- L-isoleucine [extracellular] <-> L-isoleucine [periplasm]. L-isoleucine diffusion extracellular to periplasm, no gene assigned.
- ATP [cytoplasm] + H2O [cytoplasm] + L-isoleucine [periplasm] -> ADP [cytoplasm] + H+ [cytoplasm] + L-isoleucine [cytoplasm] + phosphate [cytoplasm]. L-isoleucine transport via ABC system, periplasmatic, no gene assigned.
- H+ [periplasm] + L-isoleucine [periplasm] <-> H+ [cytoplasm] + L-isoleucine [cytoplasm]. L-isoleucine reversible transport via proton symport, periplasmatic, no gene assigned.
- Isethionic acid [extracellular] <-> Isethionic acid [periplasm]. Isethionic acid diffusion extracellular to periplasm, no gene assigned.
- ATP [cytoplasm] + H2O [cytoplasm] + Isethionic acid [periplasm] -> ADP [cytoplasm] + H+ [cytoplasm] + Isethionic acid [cytoplasm] + phosphate [cytoplasm]. isethionate transport via ABC system, periplasmatic, no gene assigned.
- potassium [extracellular] <-> potassium [periplasm]. potassium diffusion extracellular to periplasm, no gene assigned.
- potassium [periplasm] <-> potassium [cytoplasm]. potassium transport via uniport reversible (facilitated diffusion), periplasmatic, no gene assigned.
- H+ [periplasm] + potassium [cytoplasm] -> H+ [cytoplasm] + potassium [periplasm]. potassium proton antiporter irreversible, periplasmatic, no gene assigned.
- D-lactate [extracellular] <-> D-lactate [periplasm]. D-lactate diffusion extracellular to periplasm, no gene assigned.
- H+ [periplasm] + D-lactate [periplasm] <-> H+ [cytoplasm] + D-lactate [cytoplasm]. D-Lactate Transport via Proton Symport, periplasmatic, no gene assigned.
- L-lactate [extracellular] <-> L-lactate [periplasm]. L-lactate diffusion extracellular to periplasm, no gene assigned.
- H+ [periplasm] + L-lactate [periplasm] <-> H+ [cytoplasm] + L-lactate [cytoplasm]. L-Lactate Reversible Transport via Proton Symport, periplasmatic, no gene assigned.
- L-cysteate(1-) [extracellular] <-> L-cysteate(1-) [periplasm]. L-cysteate(1-) diffusion extracellular to periplasm, no gene assigned.
- L-cysteate(1-) [periplasm] + ATP [cytoplasm] + H2O [cytoplasm] -> L-cysteate(1-) [cytoplasm] + ADP [cytoplasm] + H+ [cytoplasm] + phosphate [cytoplasm]. L-cysteate transport via ABC system, periplasmatic, no gene assigned.
- L-leucine [extracellular] <-> L-leucine [periplasm]. L-leucine diffusion extracellular to periplasm, no gene assigned.
- ATP [cytoplasm] + H2O [cytoplasm] + L-leucine [periplasm] -> ADP [cytoplasm] + H+ [cytoplasm] + L-leucine [cytoplasm] + phosphate [cytoplasm]. L-leucine transport via ABC system, periplasmatic, no gene assigned.
- H+ [periplasm] + L-leucine [periplasm] <-> H+ [cytoplasm] + L-leucine [cytoplasm]. L-leucine reversible transport via proton symport, periplasmatic, no gene assigned.
- L-lysine [extracellular] <-> L-lysine [periplasm]. L-lysine diffusion extracellular to periplasm, no gene assigned.
- ATP [cytoplasm] + H2O [cytoplasm] + L-lysine [periplasm] -> ADP [cytoplasm] + H+ [cytoplasm] + L-lysine [cytoplasm] + phosphate [cytoplasm]. L-lysine transport via ABC system, periplasmatic (EC 3.6.3.21), no gene assigned.
- Maltose [extracellular] <-> Maltose [periplasm]. Maltose diffusion extracellular to periplasm, no gene assigned.
- Maltose [periplasm] + Phosphoenolpyruvate [cytoplasm] -> Maltose 6-phosphate [cytoplasm] + Pyruvate [cytoplasm]. maltose transport via PEP:Pyr PTS, periplasmatic, no gene assigned.
- L-malate [extracellular] <-> L-malate [periplasm]. (S)-malate(2-) diffusion extracellular to periplasm, no gene assigned.
- H+ [periplasm] + L-malate [periplasm] <-> H+ [cytoplasm] + L-malate [cytoplasm]. L-malate reversible transport via proton symport, periplasmatic, no gene assigned.
- D-Mannose [extracellular] <-> D-Mannose [periplasm]. D-Mannose diffusion extracellular to periplasm, no gene assigned.
- D-Mannose [periplasm] + Phosphoenolpyruvate [cytoplasm] -> D-Mannose 6-phosphate [cytoplasm] + Pyruvate [cytoplasm]. D-mannose transport via PEP:Pyr PTS, periplasmatic, no gene assigned.
- L-methionyl-L-alanine [extracellular] <-> L-methionyl-L-alanine [periplasm]. L-methionyl-L-alanine diffusion extracellular to periplasm, no gene assigned.
- ATP [cytoplasm] + H2O [cytoplasm] + L-methionyl-L-alanine [periplasm] -> ADP [cytoplasm] + H+ [cytoplasm] + L-methionyl-L-alanine [cytoplasm] + phosphate [cytoplasm]. L-methionyl-L-alanine transport via ABC system, periplasmatic, no gene assigned.
- L-methionine-R-sulfoxide [extracellular] <-> L-methionine-R-sulfoxide [periplasm]. L-methionine-R-sulfoxide diffusion extracellular to periplasm, no gene assigned.
- ATP [cytoplasm] + H2O [cytoplasm] + L-methionine-R-sulfoxide [periplasm] -> ADP [cytoplasm] + H+ [cytoplasm] + L-methionine-R-sulfoxide [cytoplasm] + phosphate [cytoplasm]. L-methionine R-oxide transport via ABC system, periplasmatic, no gene assigned.
- L-Methionine Sulfoxide [extracellular] <-> L-Methionine Sulfoxide [periplasm]. L-Methionine Sulfoxide diffusion extracellular to periplasm, no gene assigned.
- ATP [cytoplasm] + H2O [cytoplasm] + L-Methionine Sulfoxide [periplasm] -> ADP [cytoplasm] + H+ [cytoplasm] + L-Methionine Sulfoxide [cytoplasm] + phosphate [cytoplasm]. L-methionine S-oxide transport via ABC system, periplasmatic, no gene assigned.
- D-Methionine [extracellular] <-> D-Methionine [periplasm]. D-Methionine diffusion extracellular to periplasm, no gene assigned.
- ATP [cytoplasm] + H2O [cytoplasm] + D-Methionine [periplasm] -> ADP [cytoplasm] + H+ [cytoplasm] + D-Methionine [cytoplasm] + phosphate [cytoplasm]. D-methionine transport via ABC system, periplasmatic, no gene assigned.
- L-methionine [extracellular] <-> L-methionine [periplasm]. L-methionine diffusion extracellular to periplasm, no gene assigned.
- ATP [cytoplasm] + H2O [cytoplasm] + L-methionine [periplasm] -> ADP [cytoplasm] + H+ [cytoplasm] + L-methionine [cytoplasm] + phosphate [cytoplasm]. L-methionine transport via ABC system, periplasmatic, no gene assigned.
- magnesium [extracellular] <-> magnesium [periplasm]. magnesium diffusion extracellular to periplasm, no gene assigned.
- ATP [cytoplasm] + H2O [cytoplasm] + magnesium [periplasm] -> ADP [cytoplasm] + H+ [cytoplasm] + magnesium [cytoplasm] + phosphate [cytoplasm]. magnesium transport via ABC system, periplasmatic, no gene assigned.
- Mn2+ [extracellular] <-> Mn2+ [periplasm]. Mn2+ diffusion extracellular to periplasm, no gene assigned.
- H+ [periplasm] + Mn2+ [periplasm] -> H+ [cytoplasm] + Mn2+ [cytoplasm]. manganese transport in via proton symport, periplasmatic, no gene assigned.
- D-Mannitol [extracellular] <-> D-Mannitol [periplasm]. D-Mannitol diffusion extracellular to periplasm, no gene assigned.
- D-Mannitol [periplasm] + Phosphoenolpyruvate [cytoplasm] -> D-Mannitol 1-phosphate [cytoplasm] + Pyruvate [cytoplasm]. mannitol transport via PEP:Pyr PTS, periplasmatic, no gene assigned.
- 3-(n-Morpholino)Propanesulfonic Acid [extracellular] <-> 3-(n-Morpholino)Propanesulfonic Acid [periplasm]. 3-(n-Morpholino)Propanesulfonic Acid diffusion extracellular to periplasm, no gene assigned.
- ATP [cytoplasm] + H2O [cytoplasm] + 3-(n-Morpholino)Propanesulfonic Acid [periplasm] -> ADP [cytoplasm] + H+ [cytoplasm] + 3-(n-Morpholino)Propanesulfonic Acid [cytoplasm] + phosphate [cytoplasm]. MOPS transport via ABC system, periplasmatic, no gene assigned.
- Menaquinone 7 [extracellular] <-> Menaquinone 7 [periplasm]. Menaquinone 7 diffusion extracellular to periplasm, no gene assigned.
- Menaquinone 7 [periplasm] -> Menaquinone 7 [cytoplasm]. Menaquinone secretion (menaquinone 7), periplasmatic, no gene assigned.
- methanesulfonate [extracellular] <-> methanesulfonate [periplasm]. methanesulfonate diffusion extracellular to periplasm, no gene assigned.
- ATP [cytoplasm] + H2O [cytoplasm] + methanesulfonate [periplasm] -> ADP [cytoplasm] + H+ [cytoplasm] + methanesulfonate [cytoplasm] + phosphate [cytoplasm]. methanesulfonate transport via ABC system (periplasm), periplasmatic, no gene assigned.
- Nitrous oxide [extracellular] <-> Nitrous oxide [periplasm]. Nitrous oxide diffusion extracellular to periplasm, no gene assigned.
- Sodium [extracellular] <-> Sodium [periplasm]. Sodium diffusion extracellular to periplasm, no gene assigned.
- H+ [periplasm] + Sodium [cytoplasm] <-> H+ [cytoplasm] + Sodium [periplasm]. Sodium Proton Antiporter (H:Na Is 1:1), periplasmatic, no gene assigned.
- Ammonium [periplasm] <-> Ammonium [cytoplasm]. Transport of Ammonium ion, periplasmatic, no gene assigned.
- Ammonium [extracellular] <-> Ammonium [periplasm]. Ammonium diffusion extracellular to periplasm, no gene assigned.
- Nitric oxide [extracellular] <-> Nitric oxide [periplasm]. Nitric oxide diffusion extracellular to periplasm, no gene assigned.
- O2 [periplasm] -> O2 [cytoplasm]. O2 transport in via diffusion, periplasmatic, no gene assigned.
- O2 [extracellular] <-> O2 [periplasm]. O2 diffusion extracellular to periplasm, no gene assigned.
- Ornithine [extracellular] <-> Ornithine [periplasm]. Ornithine diffusion extracellular to periplasm, no gene assigned.
- ATP [cytoplasm] + H2O [cytoplasm] + Ornithine [periplasm] -> ADP [cytoplasm] + H+ [cytoplasm] + Ornithine [cytoplasm] + phosphate [cytoplasm]. ornithine transport via ABC system, periplasmatic (EC 3.6.3.21), no gene assigned.
- oxalate(2-) [cytoplasm] -> oxalate(2-) [periplasm]. Oxalate secretion by diffusion, periplasmatic, no gene assigned.
- oxalate(2-) [extracellular] <-> oxalate(2-) [periplasm]. oxalate(2-) diffusion extracellular to periplasm, no gene assigned.
- Lead [extracellular] <-> Lead [periplasm]. Lead diffusion extracellular to periplasm, no gene assigned.
- ATP [cytoplasm] + H2O [cytoplasm] + Lead [cytoplasm] -> ADP [cytoplasm] + H+ [cytoplasm] + Lead [periplasm] + phosphate [cytoplasm]. Lead (Pb+2) ABC transporter, periplasmatic, no gene assigned.
- Protoheme [extracellular] <-> Protoheme [periplasm]. Protoheme diffusion extracellular to periplasm, no gene assigned.
- ATP [cytoplasm] + H2O [cytoplasm] + Protoheme [periplasm] -> ADP [cytoplasm] + H+ [cytoplasm] + Protoheme [cytoplasm] + phosphate [cytoplasm]. Heme transport via ABC system, periplasmatic, no gene assigned.
- L-phenylalanine [extracellular] <-> L-phenylalanine [periplasm]. L-phenylalanine diffusion extracellular to periplasm, no gene assigned.
- H+ [periplasm] + L-phenylalanine [periplasm] <-> H+ [cytoplasm] + L-phenylalanine [cytoplasm]. L-phenylalanine reversible transport via proton symport, periplasmatic, no gene assigned.
- ATP [cytoplasm] + H2O [cytoplasm] + phosphate [periplasm] -> ADP [cytoplasm] + H+ [cytoplasm] + 2 phosphate [cytoplasm]. phosphate transport via ABC system, periplasmatic, no gene assigned.
- 3 Sodium [periplasm] + phosphate [periplasm] -> 3 Sodium [cytoplasm] + phosphate [cytoplasm]. PIt7ir, periplasmatic, no gene assigned.
- phosphate [extracellular] <-> phosphate [periplasm]. hydrogenphosphate diffusion extracellular to periplasm, no gene assigned.
- H+ [cytoplasm] + Propionate [cytoplasm] <-> H+ [periplasm] + Propionate [periplasm]. Propionate transport via proton symport reversible, periplasmatic, no gene assigned.
- Propionate [extracellular] <-> Propionate [periplasm]. propionate diffusion extracellular to periplasm, no gene assigned.
- L-proline [extracellular] <-> L-proline [periplasm]. L-proline diffusion extracellular to periplasm, no gene assigned.
- ATP [cytoplasm] + H2O [cytoplasm] + L-proline [periplasm] -> ADP [cytoplasm] + H+ [cytoplasm] + phosphate [cytoplasm] + L-proline [cytoplasm]. L-proline transport via ABC system, periplasmatic, no gene assigned.
- H+ [periplasm] + L-proline [periplasm] <-> H+ [cytoplasm] + L-proline [cytoplasm]. L-Proline Reversible Transport via Proton Symport, periplasmatic, no gene assigned.
- Sodium [periplasm] + L-proline [periplasm] -> Sodium [cytoplasm] + L-proline [cytoplasm]. Na+/Proline-L Symporter, periplasmatic, no gene assigned.
- Putrescine [extracellular] <-> Putrescine [periplasm]. Putrescine diffusion extracellular to periplasm, no gene assigned.
- ATP [cytoplasm] + H2O [cytoplasm] + Putrescine [periplasm] -> ADP [cytoplasm] + H+ [cytoplasm] + phosphate [cytoplasm] + Putrescine [cytoplasm]. Putrescine-ABC transport, periplasmatic (EC 3.6.3.31), no gene assigned.
- Pyruvate [extracellular] <-> Pyruvate [periplasm]. pyruvate diffusion extracellular to periplasm, no gene assigned.
- Riboflavin [extracellular] <-> Riboflavin [periplasm]. Riboflavin diffusion extracellular to periplasm, no gene assigned.
- H+ [periplasm] + Riboflavin [periplasm] <-> H+ [cytoplasm] + Riboflavin [cytoplasm]. riboflavin transport in via proton symport reversible, periplasmatic, no gene assigned.
- Salicin [extracellular] <-> Salicin [periplasm]. Salicin diffusion extracellular to periplasm, no gene assigned.
- Phosphoenolpyruvate [cytoplasm] + Salicin [periplasm] -> Pyruvate [cytoplasm] + Salicin 6-phosphate [cytoplasm]. salicin transport via PEP:Pyr PTS, periplasmatic, no gene assigned.
- D-glucitol [extracellular] <-> D-glucitol [periplasm]. D-glucitol diffusion extracellular to periplasm, no gene assigned.
- Phosphoenolpyruvate [cytoplasm] + D-glucitol [periplasm] -> Pyruvate [cytoplasm] + D-Sorbitol 6-phosphate [cytoplasm]. D sorbitol transport via PEPPyr PTS, periplasmatic, no gene assigned.
- L-serine [extracellular] <-> L-serine [periplasm]. L-serine diffusion extracellular to periplasm, no gene assigned.
- H+ [periplasm] + L-serine [periplasm] <-> H+ [cytoplasm] + L-serine [cytoplasm]. L-serine reversible transport via proton symport, periplasmatic, no gene assigned.
- Siroheme [extracellular] <-> Siroheme [periplasm]. Siroheme diffusion extracellular to periplasm, no gene assigned.
- ATP [cytoplasm] + H2O [cytoplasm] + Siroheme [periplasm] -> ADP [cytoplasm] + H+ [cytoplasm] + phosphate [cytoplasm] + Siroheme [cytoplasm]. Siroheme transport via ABC system, periplasmatic, no gene assigned.
- sulfate [extracellular] <-> sulfate [periplasm]. sulfate diffusion extracellular to periplasm, no gene assigned.
- H+ [periplasm] + sulfate [periplasm] <-> H+ [cytoplasm] + sulfate [cytoplasm]. sulfate transport in via proton symport, periplasmatic, no gene assigned.
- ATP [cytoplasm] + H2O [cytoplasm] + sulfate [periplasm] -> ADP [cytoplasm] + H+ [cytoplasm] + phosphate [cytoplasm] + sulfate [cytoplasm]. sulfate transport via ABC system, periplasmatic (EC 3.6.3.25), no gene assigned.
- Spermidine [extracellular] <-> Spermidine [periplasm]. Spermidine diffusion extracellular to periplasm, no gene assigned.
- ATP [cytoplasm] + H2O [cytoplasm] + Spermidine [periplasm] -> ADP [cytoplasm] + H+ [cytoplasm] + phosphate [cytoplasm] + Spermidine [cytoplasm]. spermidine transport via ABC system, periplasmatic (EC 3.6.3.31), no gene assigned.
- Succinate [extracellular] <-> Succinate [periplasm]. Succinate diffusion extracellular to periplasm, no gene assigned.
- H+ [periplasm] + Succinate [periplasm] <-> H+ [cytoplasm] + Succinate [cytoplasm]. succinate transport via proton symport, periplasmatic, no gene assigned.
- Sucrose [extracellular] <-> Sucrose [periplasm]. Sucrose diffusion extracellular to periplasm, no gene assigned.
- Phosphoenolpyruvate [cytoplasm] + Sucrose [periplasm] -> Pyruvate [cytoplasm] + Sucrose 6-phosphate [cytoplasm]. sucrose transport via PEP:Pyr PTS, periplasmatic, no gene assigned.
- sulfoacetate [extracellular] <-> sulfoacetate [periplasm]. sulfoacetate diffusion extracellular to periplasm, no gene assigned.
- ATP [cytoplasm] + H2O [cytoplasm] + sulfoacetate [periplasm] -> ADP [cytoplasm] + H+ [cytoplasm] + phosphate [cytoplasm] + sulfoacetate [cytoplasm]. sulfoacetate transport via ABC system, periplasmatic, no gene assigned.
- Taurine [extracellular] <-> Taurine [periplasm]. Taurine diffusion extracellular to periplasm, no gene assigned.
- ATP [cytoplasm] + H2O [cytoplasm] + Taurine [periplasm] -> ADP [cytoplasm] + H+ [cytoplasm] + phosphate [cytoplasm] + Taurine [cytoplasm]. taurine transport via ABC system, periplasmatic (EC 3.6.3.36), no gene assigned.
- Trimethylamine N-oxide [extracellular] <-> Trimethylamine N-oxide [periplasm]. Trimethylamine N-oxide diffusion extracellular to periplasm, no gene assigned.
- trimethylamine [extracellular] <-> trimethylamine [periplasm]. trimethylamine diffusion extracellular to periplasm, no gene assigned.
- Trehalose [extracellular] <-> Trehalose [periplasm]. Trehalose diffusion extracellular to periplasm, no gene assigned.
- Phosphoenolpyruvate [cytoplasm] + Trehalose [periplasm] -> Pyruvate [cytoplasm] + alpha,alpha-Trehalose 6-phosphate [cytoplasm]. trehalose transport via PEP:Pyr PTS, periplasmatic (EC 2.7.1.69), no gene assigned.
- thiosulfate(2-) [extracellular] <-> thiosulfate(2-) [periplasm]. thiosulfate(2-) diffusion extracellular to periplasm, no gene assigned.
- ATP [cytoplasm] + H2O [cytoplasm] + thiosulfate(2-) [periplasm] -> ADP [cytoplasm] + H+ [cytoplasm] + phosphate [cytoplasm] + thiosulfate(2-) [cytoplasm]. thiosulfate transport via ABC system, periplasmatic (EC 3.6.3.25), no gene assigned.
- L-tyrosine [extracellular] <-> L-tyrosine [periplasm]. L-tyrosine diffusion extracellular to periplasm, no gene assigned.
- H+ [periplasm] + L-tyrosine [periplasm] <-> H+ [cytoplasm] + L-tyrosine [cytoplasm]. L-tyrosine reversible transport via proton symport, periplasmatic, no gene assigned.
- uracil [extracellular] <-> uracil [periplasm]. uracil diffusion extracellular to periplasm, no gene assigned.
- H+ [periplasm] + uracil [periplasm] <-> H+ [cytoplasm] + uracil [cytoplasm]. uracil transport in via proton symport reversible, periplasmatic, no gene assigned.
- L-valine [extracellular] <-> L-valine [periplasm]. L-valine diffusion extracellular to periplasm, no gene assigned.
- ATP [cytoplasm] + H2O [cytoplasm] + L-valine [periplasm] -> ADP [cytoplasm] + H+ [cytoplasm] + phosphate [cytoplasm] + L-valine [cytoplasm]. L-valine transport via ABC system, periplasmatic, no gene assigned.
- H+ [periplasm] + L-valine [periplasm] <-> H+ [cytoplasm] + L-valine [cytoplasm]. L-valine reversible transport via proton symport, periplasmatic, no gene assigned.
- Zinc [extracellular] <-> Zinc [periplasm]. Zinc diffusion extracellular to periplasm, no gene assigned.
- ATP [cytoplasm] + H2O [cytoplasm] + Zinc [periplasm] -> ADP [cytoplasm] + H+ [cytoplasm] + phosphate [cytoplasm] + Zinc [cytoplasm]. zinc transport via ABC system, periplasmatic (EC 3.6.3.5), no gene assigned.

Subsystem: Transport, periplasmatic